# Cardiolipin Biosynthesis CL(10:0/17:0/i-20:0/i-22:0) (SMP0178572)

Organism: Homo sapiens
Category: Metabolic

## Description
Cardiolipin (CL) is an important component of the inner mitochondrial membrane where it constitutes about 20% of the total lipid composition. It is essential for the optimal function of numerous enzymes that are involved in mitochondrial energy metabolism (Wikipedia). Cardiolipin biosynthesis occurs mainly in the mitochondria, but there also exists an alternative synthesis route for CDP-diacylglycerol that takes place in the endoplasmic reticulum. This second route may supplement this pathway. All membrane-localized enzymes are coloured dark green in the image. First, dihydroxyacetone phosphate (or glycerone phosphate) from glycolysis is used by the cytosolic enzyme glycerol-3-phosphate dehydrogenase [NAD(+)] to synthesize sn-glycerol 3-phosphate. Second, the mitochondrial outer membrane enzyme glycerol-3-phosphate acyltransferase esterifies an acyl-group to the sn-1 position of sn-glycerol 3-phosphate to form 1-acyl-sn-glycerol 3-phosphate (lysophosphatidic acid or LPA). Third, the enzyme 1-acyl-sn-glycerol-3-phosphate acyltransferase converts LPA into phosphatidic acid (PA or 1,2-diacyl-sn-glycerol 3-phosphate) by esterifying an acyl-group to the sn-2 position of the glycerol backbone. PA is then transferred to the inner mitochondrial membrane to continue cardiolipin synthesis. Fourth, magnesium-dependent phosphatidate cytidylyltransferase catalyzes the conversion of PA into CDP-diacylglycerol. Fifth, CDP-diacylglycerol--glycerol-3-phosphate 3-phosphatidyltransferase synthesizes phosphatidylglycerophosphate (PGP). Sixth, phosphatidylglycerophosphatase and protein-tyrosine phosphatase dephosphorylates PGP to form phosphatidylglycerol (PG). Last, cardiolipin synthase catalyzes the synthesis of cardiolipin by transferring a phosphatidyl group from a second CDP-diacylglycerol to PG. It requires a divalent metal cation cofactor.

## Proteins
Glycerol-3-phosphate dehydrogenase [NAD(+)], cytoplasmic (GPD1, P21695); 1-Acyl-sn-glycerol-3-phosphate acyltransferase epsilon (AGPAT5, Q9NUQ2); Phosphatidate cytidylyltransferase 2 (CDS2, O95674); CDP-diacylglycerol--glycerol-3-phosphate 3-phosphatidyltransferase, mitochondrial (PGS1, Q32NB8); Phosphatidylglycerophosphatase and protein-tyrosine phosphatase 1 (PTPMT1, Q8WUK0); Cardiolipin synthase (CRLS1, Q9UJA2); Glycerol-3-phosphate acyltransferase

## Genes in the diagram
GPAM

## Metabolites
CDP-DG(i-20:0/i-22:0); Coenzyme A; Cytidine monophosphate; Cytidine triphosphate; Decanoyl-CoA; Dihydroxyacetone phosphate; Glycerol 3-phosphate; Heptadecanoyl-CoA; Hydrogen Ion; LysoPA(10:0/0:0); NAD; NADH; PA(10:0/17:0); PG(16:0/16:0); Phosphate; Pyrophosphate; Water

## Reactions among these elements
1. Dihydroxyacetone phosphate + NADH => Glycerol 3-phosphate + NAD; catalyst: Glycerol-3-phosphate dehydrogenase [NAD(+)], cytoplasmic (GPD1)
2. Decanoyl-CoA + Glycerol 3-phosphate => Coenzyme A + LysoPA(10:0/0:0); catalyst: Glycerol-3-phosphate acyltransferase (GPAM), glycerol-3-phosphate acyltransferase
3. LysoPA(10:0/0:0) + Heptadecanoyl-CoA => Coenzyme A + PA(10:0/17:0); catalyst: 1-Acyl-sn-glycerol-3-phosphate acyltransferase epsilon

## References
PMID 16678169, PMID 21173190, PMID 22409430, PMID 18238778, PMID 16460752, PMID 24549054, PMID 7772607, PMID 14702039, PMID 17974005